One subsystem of Lactobacillus curvatus strain MRS6 (Tjmoutinho/Lactobacillus), a genome-scale metabolic model of Latilactobacillus curvatus: 7 reactions and 8 genes.
The model file names no subsystems; reactions are grouped by the subsystem or pathway that their identifiers have in BiGG, VMH, KEGG or MetaCyc, so a group may be only a fragment of its pathway.

1. (R)-Lactate:ferricytochrome-c 2-oxidoreductase, EC 1.1.2.4
   2 Cytochrome c3+ + D-Lactate ⇌ Pyruvate + 2 H+ + 2 Cytochrome c2+  (cytosol)
   Genes: 28038__SBML_DOT1SBML_DOT__peg_._846

2. Pyruvate:oxygen 2-oxidoreductase (phosphorylating), EC 1.2.3.3
   O2 + Phosphate + Pyruvate + H+ → CO2 + H2O2 + Acetylphosphate  (cytosol)
   Genes: 28038__SBML_DOT1SBML_DOT__peg_._168 or 28038__SBML_DOT1SBML_DOT__peg_._895

3. (R)-Lactate:NAD+ oxidoreductase, EC 1.1.1.28
   NAD + D-Lactate ⇌ NADH + Pyruvate + H+  (cytosol)
   Genes: 28038__SBML_DOT1SBML_DOT__peg_._846 or 28038__SBML_DOT1SBML_DOT__peg_._846

4. (S)-Lactate:ferricytochrome-c 2-oxidoreductase, EC 1.1.2.3
   2 Cytochrome c3+ + L-Lactate ⇌ Pyruvate + 2 H+ + 2 Cytochrome c2+  (cytosol)
   Genes: 28038__SBML_DOT1SBML_DOT__peg_._416

5. Acetyl-CoA:formate C-acetyltransferase, EC 2.3.1.54
   Acetyl-CoA + Formate ⇌ CoA + Pyruvate  (cytosol)
   Genes: 28038__SBML_DOT1SBML_DOT__peg_._1170 or 28038__SBML_DOT1SBML_DOT__peg_._1169

6. oxaloacetate carboxy-lyase (pyruvate-forming), EC 1.1.1.38, 1.1.1.40, 4.1.1.112
   Oxaloacetate + H+ → CO2 + Pyruvate  (cytosol)
   Genes: 28038__SBML_DOT1SBML_DOT__peg_._1099

7. (S)-malate:NAD+ oxidoreductase (decarboxylating), EC 1.1.1.38, 1.1.1.39
   NAD + L-Malate → NADH + CO2 + Pyruvate  (cytosol)
   Genes: 28038__SBML_DOT1SBML_DOT__peg_._1615

Genes: 28038__SBML_DOT1SBML_DOT__peg_._168, 28038__SBML_DOT1SBML_DOT__peg_._895, 28038__SBML_DOT1SBML_DOT__peg_._846, 28038__SBML_DOT1SBML_DOT__peg_._1099, 28038__SBML_DOT1SBML_DOT__peg_._416, 28038__SBML_DOT1SBML_DOT__peg_._1615, 28038__SBML_DOT1SBML_DOT__peg_._1170, 28038__SBML_DOT1SBML_DOT__peg_._1169

Subsystem: Pyruvate metabolism